Chloroalkane and chloroalkene degradation in Coxiella burnetii RSA 331
Subsystem of 360115.5 (emmamglass/PATHGENN), a genome-scale metabolic model of Coxiella burnetii RSA 331. It holds 5 reactions and 5 genes.
The model file names no subsystems; reactions are grouped by the subsystem or pathway that their identifiers have in BiGG, VMH, KEGG or MetaCyc, so a group may be only a fragment of its pathway.
The model names genes by KEGG entries, such as dhd:Dhaf_1815. These are probably homologs, not this organism's own genes.

1. Reduced Ferredoxin:Acetylene Oxidoreductase (Atp-Hydrolysing) (rxn06926_c), EC 1.18.6.1
   Ethyne + H2O + ATP + H+ + Reducedferredoxin ⇌ Ethylene + ADP + Phosphate + Oxidizedferredoxin  (cytosol)
   Genes: dhd:Dhaf_1815

2. cis-1,3-Dichloropropene chlorohydrolase (rxn03669_c), EC 3.8.1.5
   cis-1,3-Dichloropropene + H2O ⇌ H+ + Cl- + cis-3-Chloro-2-propene-1-ol  (cytosol)
   Genes: cbs:COXBURSA331_A1370 or dia:Dtpsy_1592

3. 1,2-Dichloroethane halidohydrolase (rxn03596_c), EC 3.8.1.5
   Dutch liquid + H2O ⇌ 2-Chloroethanol + H+ + Cl-  (cytosol)
   Genes: cbs:COXBURSA331_A1370 or dia:Dtpsy_1592

4. trans-1,3-Dichloropropene chlorohydrolase (rxn03668_c), EC 3.8.1.5
   trans-1,3-Dichloropropene + H2O ⇌ trans-3-Chloro-2-propene-1-ol + H+ + Cl-  (cytosol)
   Genes: cbs:COXBURSA331_A1370 or dia:Dtpsy_1592

5. cis-3-Chloro-2-propene-1-ol:NAD+ oxidoreductase (rxn14089_c), EC 1.1.1.1
   cis-3-Chloro-2-propene-1-ol + NAD ⇌ cis-3-Chloroallyl aldehyde + NADH + H+  (cytosol)
   Genes: jar:G7057_08870 or btm:MC28_2655